Cardiolipin Biosynthesis CL(10:0/a-17:0/24:0/a-25:0) (SMP0179976)

Organism: Homo sapiens
Category: Metabolic

Summary
Cardiolipin (CL) is an important component of the inner mitochondrial membrane where it constitutes about 20% of the total lipid composition. It is essential for the optimal function of numerous enzymes that are involved in mitochondrial energy metabolism (Wikipedia). Cardiolipin biosynthesis occurs mainly in the mitochondria, but there also exists an alternative synthesis route for CDP-diacylglycerol that takes place in the endoplasmic reticulum. This second route may supplement this pathway. All membrane-localized enzymes are coloured dark green in the image. First, dihydroxyacetone phosphate (or glycerone phosphate) from glycolysis is used by the cytosolic enzyme glycerol-3-phosphate dehydrogenase [NAD(+)] to synthesize sn-glycerol 3-phosphate. Second, the mitochondrial outer membrane enzyme glycerol-3-phosphate acyltransferase esterifies an acyl-group to the sn-1 position of sn-glycerol 3-phosphate to form 1-acyl-sn-glycerol 3-phosphate (lysophosphatidic acid or LPA). Third, the enzyme 1-acyl-sn-glycerol-3-phosphate acyltransferase converts LPA into phosphatidic acid (PA or 1,2-diacyl-sn-glycerol 3-phosphate) by esterifying an acyl-group to the sn-2 position of the glycerol backbone. PA is then transferred to the inner mitochondrial membrane to continue cardiolipin synthesis. Fourth, magnesium-dependent phosphatidate cytidylyltransferase catalyzes the conversion of PA into CDP-diacylglycerol. Fifth, CDP-diacylglycerol--glycerol-3-phosphate 3-phosphatidyltransferase synthesizes phosphatidylglycerophosphate (PGP). Sixth, phosphatidylglycerophosphatase and protein-tyrosine phosphatase dephosphorylates PGP to form phosphatidylglycerol (PG). Last, cardiolipin synthase catalyzes the synthesis of cardiolipin by transferring a phosphatidyl group from a second CDP-diacylglycerol to PG. It requires a divalent metal cation cofactor.

References
PMID 16678169, PMID 21173190, PMID 22409430, PMID 18238778, PMID 16460752, PMID 24549054, PMID 7772607, PMID 14702039, PMID 17974005